Amino sugar and nucleotide sugar metabolism in an organism or community that the file does not name
Subsystem of gapfilled_cpd15352_c0 (C-CoMP-STC/GEM-mit1002), a genome-scale metabolic model of an organism or community that the file does not name. It holds 11 reactions and 9 genes.
The model file names no subsystems; reactions are grouped by the subsystem or pathway that their identifiers have in BiGG, VMH, KEGG or MetaCyc, so a group may be only a fragment of its pathway.

reaction | equation | compartment | EC | gene rule | PMID
N-acetylmuramate 6-phosphate hydro-lyase (N-acetyl-D-glucosamine 6-phosphate forming) | H2O + MurNAc 6-phosphate <-> H+ + D-Lactate + N-Acetyl-D-glucosamine 6-phosphate | cytosol | 4.2.1.126 | 526 | -
N-Acetyl-D-glucosamine-6-phosphate amidohydrolase | H2O + N-Acetyl-D-glucosamine 6-phosphate <-> Acetate + D-Glucosamine phosphate | cytosol | 3.5.1.25 | 887 | -
D-Glucosamine 1-phosphate 1,6-phosphomutase | D-Glucosamine1-phosphate <-> D-Glucosamine phosphate | cytosol | 5.4.2.10 | 1790 | -
ATP:D-glucosamine 6-phosphotransferase | ATP + GLUM <-> ADP + H+ + D-Glucosamine phosphate | cytosol | 2.7.1.1, 2.7.1.8 | - | -
ATP:N-acetyl-D-glucosamine 6-phosphotransferase | ATP + N-Acetyl-D-glucosamine <-> ADP + H+ + N-Acetyl-D-glucosamine 6-phosphate | cytosol | 2.7.1.59 | - | -
phosphoenolpyruvate:N-acetyl-D-mannosamine C-(1-carboxyvinyl)transferase (phosphate-hydrolysing, 2-carboxy-2-oxoethyl-forming) | H2O + Phosphoenolpyruvate + N-Acetyl-D-mannosamine -> Phosphate + Neu5Ac | cytosol | 2.5.1.56, 4.1.3.19 | 1045 | -
UDP-N-acetylmuramate:NADP+ oxidoreductase | NADP + UDP-MurNAc <-> NADPH + H+ + UDP-N-acetylglucosamine enolpyruvate | cytosol | 1.1.1.158, 1.3.1.98 | 3424 | -
chitobiose N-acetylglucosaminohydrolase | H2O + Chitobiose -> 2 N-Acetyl-D-glucosamine | cytosol | 3.2.1.52 | 1578 or 523 | -
Acetyl-CoA:D-glucosamine-1-phosphate N-acetyltransferase | Acetyl-CoA + D-Glucosamine1-phosphate -> CoA + H+ + N-Acetyl-D-glucosamine1-phosphate | cytosol | 2.3.1.157 | 3778 and 3778 | -
UTP:N-acetyl-alpha-D-glucosamine-1-phosphate uridylyltransferase | UTP + N-Acetyl-D-glucosamine1-phosphate -> PPi + UDP-N-acetylglucosamine | cytosol | 2.7.7.23 | 3778 and 3778 | -
Phosphoenolpyruvate:UDP-N-acetyl-D-glucosamine 1-carboxyvinyl-transferase | UDP-N-acetylglucosamine + Phosphoenolpyruvate -> Phosphate + UDP-N-acetylglucosamine enolpyruvate | cytosol | 2.5.1.7 | 820 | -

Genes: 887, 526, 1045, 3424, 820, 1578, 523, 3778, 1790